One subsystem of Carnobacterium_maltaromaticum_A42_bc86_testmultiplegenomes (TheMEMOLab/SalmonMicrobialGenomeAtlas_SMGA), a genome-scale metabolic model of Carnobacterium maltaromaticum: 5 reactions and 8 genes.

1. D-Fructose 1-Phosphate D-Glyceraldehyde-3-Phosphate-Lyase, EC 4.1.2.13
   D-Fructose 1-phosphate <=> Dihydroxyacetone phosphate + D-Glyceraldehyde  (cytosol)
   Genes: Carnobacterium_maltaromaticum_A42_bc86__testmultiplegenomes.RAST.CDS.227

2. Hexokinase (D-Fructose:ATP), EC 2.7.1.1, 2.7.1.4
   ATP + D-Fructose => ADP + D-Fructose 6-phosphate + H+  (cytosol)
   Genes: Carnobacterium_maltaromaticum_A42_bc86__testmultiplegenomes.RAST.CDS.1336 or Carnobacterium_maltaromaticum_A42_bc86__testmultiplegenomes.RAST.CDS.4519

3. mannitol-1-phosphate 5-dehydrogenase, EC 1.1.1.17
   D-Mannitol 1-phosphate + NAD+ <=> D-Fructose 6-phosphate + H+ + NADH  (cytosol)
   Genes: Carnobacterium_maltaromaticum_A42_bc86__testmultiplegenomes.RAST.CDS.2294

4. Mannose-6-Phosphate Isomerase, EC 5.3.1.8
   D-Mannose 6-phosphate <=> D-Fructose 6-phosphate  (cytosol)
   Genes: Carnobacterium_maltaromaticum_A42_bc86__testmultiplegenomes.RAST.CDS.1030

5. Phosphomannomutase, EC 5.4.2.8
   D-Mannose 1-phosphate <=> D-Mannose 6-phosphate  (cytosol)
   Genes: Carnobacterium_maltaromaticum_A42_bc86__testmultiplegenomes.RAST.CDS.1424 or Carnobacterium_maltaromaticum_A42_bc86__testmultiplegenomes.RAST.CDS.3310 or Carnobacterium_maltaromaticum_A42_bc86__testmultiplegenomes.RAST.CDS.1423

Genes: Carnobacterium_maltaromaticum_A42_bc86__testmultiplegenomes.RAST.CDS.227, Carnobacterium_maltaromaticum_A42_bc86__testmultiplegenomes.RAST.CDS.1336, Carnobacterium_maltaromaticum_A42_bc86__testmultiplegenomes.RAST.CDS.4519, Carnobacterium_maltaromaticum_A42_bc86__testmultiplegenomes.RAST.CDS.2294, Carnobacterium_maltaromaticum_A42_bc86__testmultiplegenomes.RAST.CDS.1030, Carnobacterium_maltaromaticum_A42_bc86__testmultiplegenomes.RAST.CDS.1424, Carnobacterium_maltaromaticum_A42_bc86__testmultiplegenomes.RAST.CDS.3310, Carnobacterium_maltaromaticum_A42_bc86__testmultiplegenomes.RAST.CDS.1423

Subsystem: Fructose and mannose metabolism